Cardiolipin Biosynthesis CL(14:0/18:3(6Z,9Z,12Z)/18:3(9Z,12Z,15Z)/20:4(8Z,11Z,14Z,17Z)) (SMP0083248, PW084266)

Organism: Caenorhabditis elegans
Category: Metabolic

Reactions and transport:
1. NADH + Dihydroxyacetone phosphate + Hydrogen Ion => NAD + Glycerol 3-phosphate; catalyst: Glycerol-3-phosphate dehydrogenase [NAD(+)], cytoplasmic (gpdh-2)
2. Tetradecanoyl-CoA + Glycerol 3-phosphate => Coenzyme A + LPA(14:0/0:0); catalyst: Probable glycerol-3-phosphate acyltransferase, mitochondrial (acl-6)
3. LPA(14:0/0:0) + gamma-Linolenoyl-CoA => Coenzyme A + PA(14:0/18:3(6Z,9Z,12Z)); catalyst: Putative 1-acyl-sn-glycerol-3-phosphate acyltransferase acl-1 (acl-1)
4. Transport: PA(14:0/18:3(6Z,9Z,12Z)) [Mitochondrial Outer Membrane] => PA(14:0/18:3(6Z,9Z,12Z)) [Mitochondrial Inner Membrane]
5. Cytidine triphosphate + PA(14:0/18:3(6Z,9Z,12Z)) => CDP-DG(14:0/18:3(6Z,9Z,12Z)) + Pyrophosphate; catalyst: Phosphatidate cytidylyltransferase (cdgs-1); EC 2.7.7.41
6. CDP-DG(14:0/18:3(6Z,9Z,12Z)) + Glycerol 3-phosphate => Cytidine monophosphate + PGP(14:0/18:3(6Z,9Z,12Z)); catalyst: CDP-diacylglycerol--glycerol-3-phosphate 3-phosphatidyltransferase (pgs-1); EC 2.7.8.5
7. PGP(14:0/18:3(6Z,9Z,12Z)) + Water => PG(14:0/18:3(6Z,9Z,12Z)) + Phosphate; catalyst: Uncharacterized protein (F13D11.3)
8. CDP-DG(18:3(9Z,12Z,15Z)/20:4(8Z,11Z,14Z,17Z)) + PG(14:0/18:3(6Z,9Z,12Z)) => Cytidine monophosphate + CL(14:0/18:3(6Z,9Z,12Z)/18:3(9Z,12Z,15Z)/20:4(8Z,11Z,14Z,17Z)); catalyst: Probable cardiolipin synthase (CMP-forming) (crls-1)

Linked pathways:
Glycolysis via Dihydroxyacetone phosphate

Proteins:
Probable glycerol-3-phosphate dehydrogenase 2 (gpdh-2, P34517); Probable cardiolipin synthase (CMP-forming) (crls-1, O01916); Uncharacterized protein (F13D11.3, Q19388); CDP-diacylglycerol--glycerol-3-phosphate 3-phosphatidyltransferase (pgs-1, Q9BL79); Phosphatidate cytidylyltransferase (cdgs-1, P53439); Putative 1-acyl-sn-glycerol-3-phosphate acyltransferase acl-1 (acl-1, Q93841); Probable glycerol-3-phosphate acyltransferase, mitochondrial (acl-6, Q22949)

Metabolites:
CDP-DG(14:0/18:3(6Z,9Z,12Z)); CDP-DG(18:3(9Z,12Z,15Z)/20:4(8Z,11Z,14Z,17Z)); CL(14:0/18:3(6Z,9Z,12Z)/18:3(9Z,12Z,15Z)/20:4(8Z,11Z,14Z,17Z)); Coenzyme A; Cytidine monophosphate; Cytidine triphosphate; Dihydroxyacetone phosphate; Glycerol 3-phosphate; Hydrogen Ion; LPA(14:0/0:0); NAD; NADH; PA(14:0/18:3(6Z,9Z,12Z)); PG(14:0/18:3(6Z,9Z,12Z)); PGP(14:0/18:3(6Z,9Z,12Z)); Phosphate; Pyrophosphate; Tetradecanoyl-CoA; Water; gamma-Linolenoyl-CoA

Summary:
Cardiolipin (CL) is an important component of the inner mitochondrial membrane where it constitutes about 20% of the total lipid composition. It is essential for the optimal function of numerous enzymes that are involved in mitochondrial energy metabolism (Wikipedia). Cardiolipin biosynthesis occurs mainly in the mitochondria, but there also exists an alternative synthesis route for CDP-diacylglycerol that takes place in the endoplasmic reticulum. This second route may supplement this pathway. All membrane-localized enzymes are coloured dark green in the image. First, dihydroxyacetone phosphate (or glycerone phosphate) from glycolysis is used by the cytosolic enzyme glycerol-3-phosphate dehydrogenase [NAD(+)] to synthesize sn-glycerol 3-phosphate. Second, the mitochondrial outer membrane enzyme glycerol-3-phosphate acyltransferase esterifies an acyl-group to the sn-1 position of sn-glycerol 3-phosphate to form 1-acyl-sn-glycerol 3-phosphate (lysophosphatidic acid or LPA). Third, the enzyme 1-acyl-sn-glycerol-3-phosphate acyltransferase converts LPA into phosphatidic acid (PA or 1,2-diacyl-sn-glycerol 3-phosphate) by esterifying an acyl-group to the sn-2 position of the glycerol backbone. PA is then transferred to the inner mitochondrial membrane to continue cardiolipin synthesis. Fourth, magnesium-dependent phosphatidate cytidylyltransferase catalyzes the conversion of PA into CDP-diacylglycerol. Fifth, CDP-diacylglycerol--glycerol-3-phosphate 3-phosphatidyltransferase synthesizes phosphatidylglycerophosphate (PGP). Sixth, phosphatidylglycerophosphatase and protein-tyrosine phosphatase dephosphorylates PGP to form phosphatidylglycerol (PG). Last, cardiolipin synthase catalyzes the synthesis of cardiolipin by transferring a phosphatidyl group from a second CDP-diacylglycerol to PG.

References:
PMID 22409430, PMID 28978773, PMID 26121959